AGORA2 Vibrio mimicus VM573: Steroid metabolism
Organism: Vibrio mimicus VM573
4 reactions and 7 genes.

- Acetyl-CoA + cortisol <=> Coenzyme A + Hydrocortisone acetate in the cytosol. Acetyl-CoA:cortisol O-acetyltransferase, encoded by cysE.
- 25(S)-trihydroxycoprostanoyl-CoA + Nicotinamide adenine dinucleotide <=> 3a,7a-Dihydroxy-5b-24-oxocholestanoyl-CoA + proton + Nicotinamide adenine dinucleotide - reduced in the cytosol. 3alpha,7alpha,24-trihydroxy-5beta-cholestanoyl-CoA oxidoreductase (NAD), encoded by VMD_RS08875 or VMD_RS03325.
- 11-deoxycorticosterone <=> 20-Hydroxy-3-oxopregn-4-en-21-al in the cytosol. 11-Deoxycorticosterone ketol-isomerase, encoded by VMD_RS16745 or WP_001061849.1.
- 3beta-hydroxyandrost-5-en-17-one 3-sulfate(1-) + Water => 3beta-hydroxyandrost-5-en-17-one + proton + sulfate in the cytosol. Steryl-Sulfatase (EC 3.1.6.2), encoded by VMD_RS10570 or VMD_RS02460.

Genes: cysE, VMD_RS08875, VMD_RS03325, VMD_RS16745, WP_001061849.1, VMD_RS10570, VMD_RS02460